Pathway: Biosynthesis of amino acids - Hyalella azteca
KEGG pathway hazt01230
Organism: Hyalella azteca (Eukaryotes > Animals > other Arthropods > Crustaceans)
Genes are placed on KEGG's reference pathway by orthology. The organism may not use every step.
Class: Pathway map

This map presents a modular architecture of the biosynthesis pathways of twenty amino acids, which may be viewed as consisting of the core part and its extensions. The core part is the KEGG module for conversion of three-carbon compounds from glyceraldehyde-3P to pyruvate, together with the pathways around serine and glycine. This KEGG module is the most conserved one in the KEGG MODULE database and is found in almost all the completely sequenced genomes. The extensions are the pathways containing the reaction modules RM001, RM033, RM032, and RM002 for biosynthesis of branched-chain amino acids (left) and basic amino acids (bottom), and the pathways for biosynthesis of histidine and aromatic amino acids (top right). It is interesting to note that the so-called essential amino acids that cannot be synthesized in human and other organisms generally appear in these extensions. Furthermore, the bottom extension of basic amino acids appears to be most divergent containing multiple pathways for lysine biosynthesis and multiple gene sets for arginine biosynthesis.

Glycolysis, core module involving three-carbon compounds (module M00002, complete in this genome)
1. Glycerone phosphate <=> D-Glyceraldehyde 3-phosphate. D-Glyceraldehyde 3-phosphate <=> Glycerone phosphate (R01015, EC 5.3.1.1). Catalysed by triosephosphate isomerase (TIM): Tpi (108680517).
2. D-Glyceraldehyde 3-phosphate <=> 3-Phospho-D-glyceroyl phosphate. D-Glyceraldehyde 3-phosphate + Orthophosphate + NAD+ <=> 3-Phospho-D-glyceroyl phosphate + NADH + H+ (R01061, EC 1.2.1.12). Catalysed by glyceraldehyde 3-phosphate dehydrogenase (phosphorylating): 108667228.
3. 3-Phospho-D-glyceroyl phosphate <=> 3-Phospho-D-glycerate. ATP + 3-Phospho-D-glycerate <=> ADP + 3-Phospho-D-glyceroyl phosphate (R01512, EC 2.7.2.3). Catalysed by phosphoglycerate kinase: Pgk (108681392).
4. 3-Phospho-D-glycerate <=> 2-Phospho-D-glycerate. 2-Phospho-D-glycerate <=> 3-Phospho-D-glycerate (R01518, EC 5.4.2.11). Catalysed by 2,3-bisphosphoglycerate-dependent phosphoglycerate mutase: 108665779.
5. 2-Phospho-D-glycerate <=> Phosphoenolpyruvate. 2-Phospho-D-glycerate <=> Phosphoenolpyruvate + H2O (R00658, EC 4.2.1.11). Catalysed by enolase 1/2/3: Eno (108664702).
6. Phosphoenolpyruvate => Pyruvate. ATP + Pyruvate <=> ADP + Phosphoenolpyruvate (R00200, EC 2.7.1.40). Catalysed by pyruvate kinase: 108664606.

Pentose phosphate pathway, non-oxidative phase, fructose-6P => ribose-5P (module M00007, complete in this genome)
1. D-Fructose 6-phosphate + D-Glyceraldehyde 3-phosphate <=> D-Erythrose 4-phosphate + D-Xylulose 5-phosphate (R01067, EC 2.2.1.1). Catalysed by transketolase: 108677197.
2. D-Erythrose 4-phosphate + D-Fructose 6-phosphate <=> Sedoheptulose 7-phosphate + D-Glyceraldehyde 3-phosphate. Sedoheptulose 7-phosphate + D-Glyceraldehyde 3-phosphate <=> D-Erythrose 4-phosphate + D-Fructose 6-phosphate (R08575, EC 2.2.1.2). Catalysed by transaldolase: 108666829, Taldo (108682956).
3. Sedoheptulose 7-phosphate + D-Glyceraldehyde 3-phosphate <=> D-Ribose 5-phosphate + D-Xylulose 5-phosphate (R01641, EC 2.2.1.1). Catalysed by transketolase: 108677197.
4. D-Xylulose 5-phosphate <=> D-Ribulose 5-phosphate. D-Ribulose 5-phosphate <=> D-Xylulose 5-phosphate (R01529, EC 5.1.3.1). Catalysed by ribulose-phosphate 3-epimerase: Rpe (108681350).
5. D-Ribulose 5-phosphate <=> D-Ribose 5-phosphate. D-Ribose 5-phosphate <=> D-Ribulose 5-phosphate (R01056, EC 5.3.1.6). Catalysed by ribose 5-phosphate isomerase A: Rpi (108676600).

Citrate cycle, first carbon oxidation, oxaloacetate => 2-oxoglutarate (module M00010, complete in this genome)
1. Oxaloacetate + Acetyl-CoA => Citrate. Citrate + CoA <=> Acetyl-CoA + H2O + Oxaloacetate (R00351, EC 2.3.3.1). Catalysed by citrate synthase: kdn (108676215).
2. Citrate => Isocitrate. Citrate <=> cis-Aconitate + H2O (R01325, EC 4.2.1.3). Catalysed by aconitate hydratase: 108676687, 108682450. Then: Isocitrate <=> cis-Aconitate + H2O (R01900, EC 4.2.1.3). Catalysed by aconitate hydratase: 108676687, 108682450. Alternatively: Citrate <=> Isocitrate (R01324, EC 4.2.1.3). Catalysed by aconitate hydratase: 108676687, 108682450.
3. Isocitrate => 2-Oxoglutarate. Isocitrate + NADP+ <=> Oxalosuccinate + NADPH + H+ (R01899, EC 1.1.1.42). Catalysed by isocitrate dehydrogenase: Idh (108664542), 108677111. Then: Oxalosuccinate <=> 2-Oxoglutarate + CO2 (R00268, EC 1.1.1.42). Catalysed by isocitrate dehydrogenase: Idh, 108677111. Alternatively: Isocitrate + NADP+ <=> 2-Oxoglutarate + CO2 + NADPH + H+ (R00267, EC 1.1.1.42). Catalysed by isocitrate dehydrogenase: Idh, 108677111. Alternatively: Isocitrate + NAD+ <=> 2-Oxoglutarate + CO2 + NADH + H+ (R00709, EC 1.1.1.41). Catalysed by isocitrate dehydrogenase (NAD+): Idh3g (108665444), Idh3a (108668990), Idh3b (108672745).

Proline biosynthesis, glutamate => proline (module M00015, complete in this genome)
1. L-Glutamate => L-Glutamyl 5-phosphate. ATP + L-Glutamate <=> ADP + L-Glutamyl 5-phosphate (R00239, EC 2.7.2.11). Catalysed by delta-1-pyrroline-5-carboxylate synthetase: P5CS (108668397).
2. L-Glutamyl 5-phosphate => L-Glutamate 5-semialdehyde. L-Glutamate 5-semialdehyde + Orthophosphate + NADP+ <=> L-Glutamyl 5-phosphate + NADPH + H+ (R03313, EC 1.2.1.41). Catalysed by delta-1-pyrroline-5-carboxylate synthetase: P5CS.
3. L-Glutamate 5-semialdehyde => (S)-1-Pyrroline-5-carboxylate. L-Glutamate 5-semialdehyde <=> (S)-1-Pyrroline-5-carboxylate + H2O (R03314). Non-enzymatic.
4. (S)-1-Pyrroline-5-carboxylate => L-Proline. L-Proline + NADP+ <=> (S)-1-Pyrroline-5-carboxylate + NADPH + H+ (R01251, EC 1.5.1.2). Catalysed by pyrroline-5-carboxylate reductase: 108666450, 108675359.

Cysteine biosynthesis, homocysteine + serine => cysteine (module M00338, complete in this genome)
1. L-Serine + L-Homocysteine => L-Cystathionine. L-Serine + L-Homocysteine <=> L-Cystathionine + H2O (R01290, EC 4.2.1.22). Catalysed by cystathionine beta-synthase: 108681828.
2. L-Cystathionine => L-Cysteine. L-Cystathionine + H2O <=> L-Cysteine + Ammonia + 2-Oxobutanoate (R01001, EC 4.4.1.1). Catalysed by cystathionine gamma-lyase: 108668617, 108668619.

Urea cycle (module M00029, partly present)
1. Ammonia => Carbamoyl phosphate. Reaction R00149. No gene is listed for this step.
2. Carbamoyl phosphate + L-Ornithine => L-Citrulline. Reaction R01398. No gene is listed for this step.
3. L-Citrulline + L-Aspartate => N-(L-Arginino)succinate. ATP + L-Citrulline + L-Aspartate <=> AMP + Diphosphate + N-(L-Arginino)succinate (R01954, EC 6.3.4.5). Catalysed by argininosuccinate synthase: Ass (108675434).
4. N-(L-Arginino)succinate => L-Arginine + Fumarate. N-(L-Arginino)succinate <=> Fumarate + L-Arginine (R01086, EC 4.3.2.1). Catalysed by argininosuccinate lyase: Argl (108664929).
5. L-Arginine => L-Ornithine + Urea. L-Arginine + H2O <=> L-Ornithine + Urea (R00551, EC 3.5.3.1). Catalysed by arginase: arg (108676423).

Serine biosynthesis, glycerate-3P => serine (module M00020, partly present)
1. 3-Phospho-D-glycerate <=> 3-Phosphonooxypyruvate. 3-Phospho-D-glycerate + NAD+ <=> 3-Phosphonooxypyruvate + NADH + H+ (R01513, EC 1.1.1.95). Catalysed by D-3-phosphoglycerate dehydrogenase / 2-oxoglutarate reductase: 108676762.
2. 3-Phosphonooxypyruvate <=> O-Phospho-L-serine. Reaction R04173. No gene is listed for this step.
3. O-Phospho-L-serine => L-Serine. O-Phospho-L-serine + H2O <=> L-Serine + Orthophosphate (R00582, EC 3.1.3.3). Catalysed by phosphoserine phosphatase: aay (108669658).

Further reactions
3-Methyl-2-oxobutanoic acid <=> L-Valine. L-Valine + 2-Oxoglutarate <=> 3-Methyl-2-oxobutanoic acid + L-Glutamate (R01214, EC 2.6.1.42). Catalysed by branched-chain amino acid aminotransferase: Bcat (108679231).
(S)-3-Methyl-2-oxopentanoic acid <=> L-Isoleucine. L-Isoleucine + 2-Oxoglutarate <=> (S)-3-Methyl-2-oxopentanoic acid + L-Glutamate (R02199, EC 2.6.1.42). Catalysed by branched-chain amino acid aminotransferase: Bcat.
L-Homocysteine => L-Methionine. 5-Methyltetrahydrofolate + L-Homocysteine <=> Tetrahydrofolate + L-Methionine (R00946, EC 2.1.1.13). Catalysed by 5-methyltetrahydrofolate--homocysteine methyltransferase: 108671758.
L-Threonine => 2-Oxobutanoate. L-Threonine <=> 2-Oxobutanoate + Ammonia (R00996, EC 4.3.1.19). Catalysed by L-serine/L-threonine ammonia-lyase: 108665493.
L-Methionine => S-Adenosyl-L-methionine. Orthophosphate + Diphosphate + S-Adenosyl-L-methionine <=> ATP + L-Methionine + H2O (R00177, EC 2.5.1.6). Catalysed by S-adenosylmethionine synthetase: 108678815, Sam-S (108682555).
N-Acetylornithine => L-Ornithine. N-Acetylornithine + H2O <=> Acetate + L-Ornithine (R00669, EC 3.5.1.14). Catalysed by aminoacylase: 108681027.
D-Fructose 6-phosphate <=> D-Fructose 1,6-bisphosphate. ATP + D-Fructose 6-phosphate <=> ADP + D-Fructose 1,6-bisphosphate (R00756, EC 2.7.1.11). Catalysed by 6-phosphofructokinase 1: 108676375, Pfk (108680351).
D-Fructose 1,6-bisphosphate <=> D-Glyceraldehyde 3-phosphate. D-Fructose 1,6-bisphosphate <=> Glycerone phosphate + D-Glyceraldehyde 3-phosphate (R01068, EC 4.1.2.13). Catalysed by fructose-bisphosphate aldolase, class I: 108675660, Ald1 (108682388).
Phenylpyruvate => L-Phenylalanine. L-Phenylalanine + 2-Oxoglutarate <=> Phenylpyruvate + L-Glutamate (R00694, EC 2.6.1.1). Catalysed by aspartate aminotransferase, cytoplasmic: Got1 (108669435); aspartate aminotransferase, mitochondrial: Got2 (108671325).
3-(4-Hydroxyphenyl)pyruvate => L-Tyrosine. L-Tyrosine + 2-Oxoglutarate <=> 3-(4-Hydroxyphenyl)pyruvate + L-Glutamate (R00734, EC 2.6.1.1). Catalysed by aspartate aminotransferase, cytoplasmic: Got1; aspartate aminotransferase, mitochondrial: Got2.
D-Ribose 5-phosphate => 5-Phospho-alpha-D-ribose 1-diphosphate. ATP + D-Ribose 5-phosphate <=> AMP + 5-Phospho-alpha-D-ribose 1-diphosphate (R01049, EC 2.7.6.1). Catalysed by ribose-phosphate pyrophosphokinase: Prps (108669234).
Pyruvate => Oxaloacetate. ATP + Pyruvate + HCO3- <=> ADP + Orthophosphate + Oxaloacetate (R00344, EC 6.4.1.1). Catalysed by pyruvate carboxylase: PCB (108682245).
L-Aspartate <=> Oxaloacetate. L-Aspartate + 2-Oxoglutarate <=> Oxaloacetate + L-Glutamate (R00355, EC 2.6.1.1). Catalysed by aspartate aminotransferase, cytoplasmic: Got1; aspartate aminotransferase, mitochondrial: Got2.
L-Glutamate => L-Glutamine. ATP + L-Glutamate + Ammonia <=> ADP + Orthophosphate + L-Glutamine (R00253, EC 6.3.1.2). Catalysed by glutamine synthetase: 108679528, 108679530.
L-Threonine <=> Glycine. L-Threonine <=> Glycine + Acetaldehyde (R00751, EC 4.1.2.48). Catalysed by threonine aldolase: 108666557, 108668492, 108668641.
Glycine <=> L-Serine. 5,10-Methylenetetrahydrofolate + Glycine + H2O <=> Tetrahydrofolate + L-Serine (R00945, EC 2.1.2.1). Catalysed by glycine hydroxymethyltransferase: Shmt (108668408), 108676458.
L-Serine => Pyruvate. L-Serine <=> Pyruvate + Ammonia (R00220, EC 4.3.1.17, 4.3.1.19). Catalysed by L-serine/L-threonine ammonia-lyase: 108665493.
2-Oxoglutarate <=> L-Glutamate. L-Alanine + 2-Oxoglutarate <=> Pyruvate + L-Glutamate (R00258, EC 2.6.1.2). Catalysed by alanine transaminase: 108681348.
(S)-1-Pyrroline-5-carboxylate => L-Proline. L-Proline + NAD+ <=> (S)-1-Pyrroline-5-carboxylate + NADH + H+ (R01248, EC 1.5.1.2). Catalysed by pyrroline-5-carboxylate reductase: 108666450, 108675359.
L-Phenylalanine => L-Tyrosine. Tetrahydrobiopterin + L-Phenylalanine + Oxygen <=> Dihydrobiopterin + L-Tyrosine + H2O (R01795, EC 1.14.16.1). Catalysed by phenylalanine-4-hydroxylase: 108664871.
L-Leucine <=> 4-Methyl-2-oxopentanoate. L-Leucine + 2-Oxoglutarate <=> 4-Methyl-2-oxopentanoate + L-Glutamate (R01090, EC 2.6.1.42). Catalysed by branched-chain amino acid aminotransferase: Bcat.

Other genes on the map
108678918: glutamate synthase [NADH] isoform X2 [K00264; EC 1.4.1.14]

Modules complete in this genome
Cysteine biosynthesis, homocysteine + serine => cysteine (M00338)
Citrate cycle, first carbon oxidation, oxaloacetate => 2-oxoglutarate (M00010)
Glycolysis, core module involving three-carbon compounds (M00002)
PRPP biosynthesis, ribose-5P => PRPP (M00005)
Pentose phosphate pathway, non-oxidative phase, fructose-6P => ribose-5P (M00007)
Proline biosynthesis, glutamate => proline (M00015)
